iRJ1321_auto (svooss/iSO1949_N_oceanica-GEM): Carbohydrate metabolism: Pentose phosphate pathway
Organism: an organism or community that the file does not name
18 reactions and 27 genes.

1. Deoxyribokinase, EC 2.7.1.15
   Adenosine 5-triphosphate + Deoxyribose => Proton + Adenosine 5-diphosphate + 2-Deoxy-D-ribose 5-phosphate  (cytoplasm)
   Genes: Naga_100005g128

2. deoxyribose-phosphate aldolase, EC 4.1.2.4
   2-Deoxy-D-ribose 5-phosphate => Acetaldehyde + D-Glyceraldehyde 3-phosphate  (cytoplasm)
   Genes: Naga_100005g128

3. transketolase, EC 2.2.1.1
   D-Xylulose 5-phosphate + D-Erythrose 4-phosphate <=> D-Fructose 6-phosphate + D-Glyceraldehyde 3-phosphate  (cytoplasm)
   Genes: Naga_100062g4 or Naga_100001g128

4. transketolase, EC 2.2.1.1
   D-Glyceraldehyde 3-phosphate + Sedoheptulose 7-phosphate <=> D-Xylulose 5-phosphate + Ribose 5-phosphate  (cytoplasm)
   Genes: Naga_100062g4 or Naga_100001g128

5. ribose-phosphate diphosphokinase, EC 2.7.6.1
   Adenosine 5-triphosphate + Ribose 5-phosphate => Proton + Adenosine 5-monophosphate + 5-Phospho-alpha-D-ribose 1-diphosphate  (cytoplasm)
   Genes: Naga_100019g51 or Naga_100250g4 or Naga_100444g1 or Naga_101096g1 or Naga_100124g18

6. ribulose-phosphate 3-epimerase, EC 5.1.3.1
   D-Ribulose 5-phosphate <=> D-Xylulose 5-phosphate  (cytoplasm)
   Genes: Naga_100068g9 or Naga_100092g19

7. ribokinase, EC 2.7.1.15
   Adenosine 5-triphosphate + D-Ribose => Proton + Adenosine 5-diphosphate + Ribose 5-phosphate  (cytoplasm)
   Genes: Naga_100005g128 or Naga_100580g1 or Naga_100056g31

8. glucose-6-phosphate dehydrogenase (nadp+), EC 1.1.1.49
   Nicotinamide adenine dinucleotide phosphate + alpha-d-glucose 6-phosphate => Proton + Reduced nicotinamide adenine dinucleotide phosphate + 6-Phospho-D-glucono-1,5-lactone  (chloroplast)
   Genes: Naga_100005g94 or Naga_100054g4

9. 6-phosphogluconolactonase, EC 3.1.1.31
   Water + 6-Phospho-D-glucono-1,5-lactone => Proton + 6-Phospho-D-gluconate  (chloroplast)
   Genes: Naga_100012g89

10. phosphogluconate dehydrogenase (nadp+-dependent, decarboxylating), EC 1.1.1.44
   Nicotinamide adenine dinucleotide phosphate + 6-Phospho-D-gluconate => Reduced nicotinamide adenine dinucleotide phosphate + Carbon dioxide + D-Ribulose 5-phosphate  (chloroplast)
   Genes: Naga_100643g2 or Naga_100039g13 or Naga_100721g4 or Naga_100078g17 or Naga_100008g119 or Naga_100036g47 or Naga_100009g12 or Naga_100136g4

11. ribose-5-phosphate isomerase, EC 5.3.1.6
   Ribose 5-phosphate <=> D-Ribulose 5-phosphate  (chloroplast)
   Genes: Naga_100018g63

12. ribulose-phosphate 3-epimerase, EC 5.1.3.1
   D-Xylulose 5-phosphate <=> D-Ribulose 5-phosphate  (chloroplast)
   Genes: Naga_100068g9 or Naga_100092g19

13. gluconolactonase, EC 3.1.1.17
   Water + D-Glucono-1,5-lactone => Proton + D-Gluconate  (cytoplasm)
   Genes: Naga_100317g1

14. phosphogluconate dehydrogenase (nadp+-dependent, decarboxylating), EC 1.1.1.44
   Nicotinamide adenine dinucleotide phosphate + 6-Phospho-D-gluconate => Carbon dioxide + Reduced nicotinamide adenine dinucleotide phosphate + D-Ribulose 5-phosphate  (cytoplasm)
   Genes: Naga_100643g2 or Naga_100039g13 or Naga_100721g4 or Naga_100078g17 or Naga_100008g119 or Naga_100036g47 or Naga_100009g12 or Naga_100136g4

15. transaldolase, EC 2.2.1.2
   D-Glyceraldehyde 3-phosphate + Sedoheptulose 7-phosphate <=> D-Erythrose 4-phosphate + D-Fructose 6-phosphate  (chloroplast)
   Genes: Naga_100215g12 or Naga_100017g20

16. transketolase, EC 2.2.1.1
   D-Erythrose 4-phosphate + D-Xylulose 5-phosphate <=> D-Glyceraldehyde 3-phosphate + D-Fructose 6-phosphate  (chloroplast)
   Genes: Naga_100062g4 or Naga_100001g128

17. transketolase, EC 2.2.1.1
   D-Glyceraldehyde 3-phosphate + Sedoheptulose 7-phosphate <=> Ribose 5-phosphate + D-Xylulose 5-phosphate  (chloroplast)
   Genes: Naga_100062g4 or Naga_100001g128

18. ribose-phosphate diphosphokinase, EC 2.7.6.1
   Adenosine 5-triphosphate + Ribose 5-phosphate => Proton + Adenosine 5-monophosphate + 5-Phospho-alpha-D-ribose 1-diphosphate  (chloroplast)
   Genes: Naga_100019g51 or Naga_100250g4 or Naga_100444g1 or Naga_101096g1 or Naga_100124g18

Genes: Naga_100215g12, Naga_100017g20, Naga_100018g63, Naga_100068g9, Naga_100092g19, Naga_100062g4, Naga_100001g128, Naga_100005g128, Naga_100580g1, Naga_100056g31, Naga_100005g94, Naga_100054g4, Naga_100012g89, Naga_100317g1, Naga_100643g2, Naga_100039g13, Naga_100721g4, Naga_100078g17, Naga_100008g119, Naga_100036g47, Naga_100009g12, Naga_100136g4, Naga_100019g51, Naga_100250g4, Naga_100444g1, Naga_101096g1, Naga_100124g18